A KEGG organism pathway
Organism: Nostoc sp. ATCC 53789 (Prokaryotes > Bacteria > Cyanobacteriota > Nostoc)
Derived from the reference map by orthology, which does not show that the pathway is active here.

Reactions
  Anthraniloyl-CoA => 2-Methylquinolin-4-ol. Anthraniloyl-CoA + 2 Malonyl-CoA <=> 2-Methylquinolin-4-ol + 3 CO2 + 3 CoA (R12049, EC 2.3.1.-). Catalysed by acyl carrier protein: acpP (GJB62_21845).
  Prephenate => 3-[(4R)-4-Hydroxycyclohexa-1,5-dien-1-yl]-2-oxopropanoate. Prephenate <=> 3-[(4R)-4-Hydroxycyclohexa-1,5-dien-1-yl]-2-oxopropanoate + CO2 (R10934, EC 4.1.1.100). Catalysed by prephenate decarboxylase: GJB62_02165.
  3-[(4R)-4-Hydroxycyclohexa-1,5-dien-1-yl]-2-oxopropanoate <=> 3-[(1E,4R)-4-Hydroxycyclohex-2-en-1-ylidene]-2-oxopropanoate (R11065, EC 5.3.3.19). Catalysed by 3-[(4R)-4-hydroxycyclohexa-1,5-dien-1-yl]-2-oxopropanoate isomerase: GJB62_02170.

Name of this pathway: Biosynthesis of various antibiotics - Nostoc sp. ATCC 53789
KEGG pathway nost00998
Class: Metabolism > Biosynthesis of other secondary metabolites
